# Tyrosine metabolism - Pseudomonas monteilii SB3101
KEGG pathway pmot00350
Organism: Pseudomonas monteilii SB3101 (Prokaryotes > Bacteria > other Gammaproteobacteria > Pseudomonas)
Derived from the reference map by orthology, which does not show that the pathway is active here.
Class: Metabolism > Amino acid metabolism

## Tyrosine degradation, tyrosine => homogentisate (module M00044, complete in this genome)
Step 1: L-Tyrosine <=> 3-(4-Hydroxyphenyl)pyruvate. L-Tyrosine + 2-Oxoglutarate <=> 3-(4-Hydroxyphenyl)pyruvate + L-Glutamate (R00734, EC 2.6.1.57, 2.6.1.9). Catalysed by histidinol-phosphate aminotransferase: X970_03190; aromatic-amino-acid transaminase: X970_05750, X970_14460.
Step 2: 3-(4-Hydroxyphenyl)pyruvate => Homogentisate. 3-(4-Hydroxyphenyl)pyruvate + Oxygen <=> Homogentisate + CO2 (R02521, EC 1.13.11.27). Catalysed by 4-hydroxyphenylpyruvate dioxygenase: X970_13560.
Step 3: Homogentisate => 4-Maleylacetoacetate. Homogentisate + Oxygen <=> 4-Maleylacetoacetate (R02519, EC 1.13.11.5). Catalysed by homogentisate 1,2-dioxygenase: X970_21540.
Step 4: 4-Maleylacetoacetate <=> 4-Fumarylacetoacetate (R03181, EC 5.2.1.2). Catalysed by maleylacetoacetate isomerase: X970_21530.
Step 5: 4-Fumarylacetoacetate => Acetoacetate + Fumarate. Acetoacetate + Fumarate <=> 4-Fumarylacetoacetate + H2O (R01364, EC 3.7.1.2). Catalysed by fumarylacetoacetase: X970_21535.

## Further reactions
* 5-Carboxymethyl-2-hydroxymuconate <=> 5-Carboxy-2-oxohept-3-enedioate (R04379, EC 5.3.3.10). Catalysed by 5-carboxymethyl-2-hydroxymuconate isomerase: X970_18935.
* 3,4-Dihydroxy-L-phenylalanine => Dopamine. 3,4-Dihydroxy-L-phenylalanine <=> Dopamine + CO2 (R02080, EC 4.1.1.28). Catalysed by aromatic-L-amino-acid/L-tryptophan decarboxylase: X970_08450.
* 3,4-Dihydroxyphenylacetaldehyde => 3,4-Dihydroxyphenylacetate. 3,4-Dihydroxyphenylacetaldehyde + NAD+ + H2O <=> 3,4-Dihydroxyphenylacetate + NADH + H+ (R03300, EC 1.2.1.39). Catalysed by phenylacetaldehyde dehydrogenase: X970_13700.
* L-Tyrosine => Tyramine. L-Tyrosine <=> Tyramine + CO2 (R00736, EC 4.1.1.28). Catalysed by aromatic-L-amino-acid/L-tryptophan decarboxylase: X970_08450.
* Tyramine => 4-Hydroxyphenylacetaldehyde. Tyramine + H2O + Oxygen <=> 4-Hydroxyphenylacetaldehyde + Ammonia + Hydrogen peroxide (R02382, EC 1.4.3.4). Catalysed by monoamine oxidase: X970_23475.
* 4-Hydroxyphenylacetaldehyde <=> 4-Hydroxyphenylacetate. 4-Hydroxyphenylacetaldehyde + NAD+ + H2O <=> 4-Hydroxyphenylacetate + NADH + H+ (R02695, EC 1.2.1.39). Catalysed by phenylacetaldehyde dehydrogenase: X970_13700.
* Succinate semialdehyde => Succinate. Succinate semialdehyde + NAD+ + H2O <=> Succinate + NADH + H+ (R00713, EC 1.2.1.16). Catalysed by succinate-semialdehyde dehydrogenase / glutarate-semialdehyde dehydrogenase: gabD (X970_26855).
* Succinate semialdehyde => Succinate. Succinate semialdehyde + NADP+ + H2O <=> Succinate + NADPH + H+ (R00714, EC 1.2.1.16, 1.2.1.79). Catalysed by succinate-semialdehyde dehydrogenase / glutarate-semialdehyde dehydrogenase: gabD.
* Dopamine => 3,4-Dihydroxyphenylacetaldehyde. Dopamine + H2O + Oxygen <=> 3,4-Dihydroxyphenylacetaldehyde + Ammonia + Hydrogen peroxide (R04300, EC 1.4.3.4). Catalysed by monoamine oxidase: X970_23475.
* 3-Methoxytyramine => 3-Methoxy-4-hydroxyphenylacetaldehyde. 3-Methoxytyramine + H2O + Oxygen <=> 3-Methoxy-4-hydroxyphenylacetaldehyde + Hydrogen peroxide + Ammonia (R04890, EC 1.4.3.4). Catalysed by monoamine oxidase: X970_23475.
* L-Noradrenaline => 3,4-Dihydroxymandelaldehyde. L-Noradrenaline + H2O + Oxygen <=> 3,4-Dihydroxymandelaldehyde + Ammonia + Hydrogen peroxide (R02532, EC 1.4.3.4). Catalysed by monoamine oxidase: X970_23475.
* L-Normetanephrine => 3-Methoxy-4-hydroxyphenylglycolaldehyde. L-Normetanephrine + H2O + Oxygen <=> 3-Methoxy-4-hydroxyphenylglycolaldehyde + Ammonia + Hydrogen peroxide (R04893, EC 1.4.3.4). Catalysed by monoamine oxidase: X970_23475.
* L-Adrenaline => 3,4-Dihydroxymandelaldehyde. L-Adrenaline + H2O + Oxygen <=> 3,4-Dihydroxymandelaldehyde + Methylamine + Hydrogen peroxide (R02919, EC 1.4.3.4). Catalysed by monoamine oxidase: X970_23475.
* L-Metanephrine => 3-Methoxy-4-hydroxyphenylglycolaldehyde. L-Metanephrine + H2O + Oxygen <=> 3-Methoxy-4-hydroxyphenylglycolaldehyde + Hydrogen peroxide + Methylamine (R04894, EC 1.4.3.4). Catalysed by monoamine oxidase: X970_23475.
* 3,4-Dihydroxyphenylethyleneglycol <=> 3,4-Dihydroxymandelaldehyde. 3,4-Dihydroxyphenylethyleneglycol + NAD+ <=> 3,4-Dihydroxymandelaldehyde + NADH + H+ (R04880, EC 1.1.1.1). Catalysed by S-(hydroxymethyl)glutathione dehydrogenase / alcohol dehydrogenase: X970_04200; alcohol dehydrogenase, propanol-preferring: adhP (X970_15670).

## Modules complete in this genome
* Tyrosine degradation, tyrosine => homogentisate (M00044)
